One subsystem of Lactobacillus salivarius strain KLF004 (Tjmoutinho/Lactobacillus), a genome-scale metabolic model of Ligilactobacillus salivarius: 4 reactions and 2 genes.
The model file names no subsystems; reactions are grouped by the subsystem or pathway that their identifiers have in BiGG, VMH, KEGG or MetaCyc, so a group may be only a fragment of its pathway.

reaction | equation | compartment | EC | gene rule | PMID
(2S,3S)-3-hydroxy-2-methylbutanoyl-CoA:NAD+ oxidoreductase | NAD + 2-methyl-3-hydroxy-butyryl-CoA ⇌ NADH + H+ + 2-Methylacetoacetyl-CoA | cytosol | 1.1.1.178, 1.1.1.35 | 1624__SBML_DOTZSBML_DOT__peg_._53 or 1624__SBML_DOTZSBML_DOT__peg_._53 | -
L-Isoleucine:2-oxoglutarate aminotransferase | 2-Oxoglutarate + L-Isoleucine ⇌ L-Glutamate + 3MOP | cytosol | 2.6.1.42 | 1624__SBML_DOTZSBML_DOT__peg_._2035 | -
L-Valine:2-oxoglutarate aminotransferase | 2-Oxoglutarate + L-Valine ⇌ L-Glutamate + 3-Methyl-2-oxobutanoate | cytosol | 2.6.1.42, 2.6.1.6 | 1624__SBML_DOTZSBML_DOT__peg_._2035 | -
L-Leucine:2-oxoglutarate aminotransferase | 2-Oxoglutarate + L-Leucine ⇌ L-Glutamate + 4MOP | cytosol | 2.6.1.42, 2.6.1.6, 2.6.1.67 | 1624__SBML_DOTZSBML_DOT__peg_._2035 | -

Subsystem: Valine, leucine and isoleucine degradation